Path2Models BMID000000142192: Porphyrin and chlorophyll metabolism
Organism: Shewanella baltica BA175
31 reactions and 30 genes.
The model assigns no subsystems; reactions are grouped by the KEGG pathway of their KEGG reaction, so a group may be only a fragment of its pathway. Arrows are two-way because the pipeline did not curate directions.

- H2O + heme b + Farnesyl diphosphate <=> diphosphate(3-) + ferroheme o in the intracellular. protoheme IX farnesyltransferase (EC 2.5.1.-), encoded by Sbal175_4100 or Sbal175_4176. KEGG R07411.
- ferroheme o <=> heme a in the intracellular. R07412, encoded by Sbal175_4099. KEGG R07412.
- ATP + L-glutamate + tRNA(Glu) <=> diphosphate(3-) + AMP + L-glutamyl-tRNA(Glu) in the intracellular. L-glutamate:tRNA(Glu) ligase (AMP-forming) (EC 6.1.1.17, 6.1.1.24), encoded by Sbal175_1549. KEGG R05578.
- H(+) + NADPH + L-glutamyl-tRNA(Glu) <=> (S)-4-amino-5-oxopentanoic acid zwitterion + NADP(+) + tRNA(Glu) in the intracellular. L-glutamate-semialdehyde: NADP+ oxidoreductase(L-glutamyl-tRNA(Glu)-forming) (EC 1.2.1.70), encoded by Sbal175_3530. KEGG R04109.
- 5-aminolevulinate <=> (S)-4-amino-5-oxopentanoic acid zwitterion in the intracellular. (S)-4-Amino-5-oxopentanoate 4,5-aminomutase (EC 5.4.3.8), encoded by Sbal175_3123. KEGG R02272.
- H(+) + GTP + adenosylcobinamide phosphate(1-) <=> diphosphate(3-) + adenosylcobinamide-GDP in the intracellular. R05222 (EC 2.7.7.62), encoded by Sbal175_1010. KEGG R05222.
- H(+) + GMP(3-) + adenosylcobalamin <=> adenosylcobinamide-GDP + alpha-ribazole in the intracellular. R05223 (EC 2.7.8.26), encoded by Sbal175_1009. KEGG R05223.
- 2 H(+) + heme b <=> Fe(2+) + Protoporphyrin in the intracellular. protoheme ferro-lyase (protoporphyrin-forming) (EC 4.99.1.1), encoded by Sbal175_1324 or Sbal175_1783. KEGG R00310.
- 4 H(+) + 4 Fe(2+) + dioxygen <=> 4 Fe(3+) + 2 H2O in the intracellular. Fe(II):oxygen oxidoreductase (EC 1.16.3.1), encoded by Sbal175_0172. KEGG R00078.
- H(+) + 2 H(+) + siroheme <=> Fe(2+) + sirohydrochlorin in the intracellular. S-Adenosyl-L-methionine:uroporphyrin-III C-methyltransferase (EC 4.99.1.4), encoded by Sbal175_1570. KEGG R02864.
- H(+) + NADH(2-) + sirohydrochlorin <=> NAD(+) + dihydrosirohydrochlorin in the intracellular. S-Adenosyl-L-methionine:uroporphyrin-III C-methyltransferase (EC 1.3.1.76, 2.1.1.107), encoded by Sbal175_1570. KEGG R03947.
- H(+) + 2 S-adenosyl-L-homocysteine + dihydrosirohydrochlorin <=> 2 S-adenosyl-L-methionine + uroporphyrinogen III(8-) in the intracellular. S-adenosyl-L-methionine:uroporphyrin-III C-methyltransferase (EC 2.1.1.107), encoded by Sbal175_0408 or Sbal175_0957. KEGG R03194.
- 2 CO(2) + 2 5'-deoxyadenosine + protoporphyrinogen(2-) + 2 L-methionine zwitterion <=> 2 S-adenosyl-L-methionine + coproporphyrinogen III(4-) in the intracellular. coproporphyrinogen-III:S-adenosyl-L-methionine oxidoreductase(decarboxylating) (EC 1.3.99.22), encoded by Sbal175_1314 or Sbal175_4280 or Sbal175_0037. KEGG R06895.
- 2 H(+) + dioxygen + coproporphyrinogen III(4-) <=> 2 CO(2) + 2 H2O + protoporphyrinogen(2-) in the intracellular. Coproporphyrinogen:oxygen oxidoreductase(decarboxylating) (EC 1.3.3.3), encoded by Sbal175_0037 or Sbal175_1314 or Sbal175_4280. KEGG R03220.
- 4 H(+) + uroporphyrinogen III(8-) <=> 4 CO(2) + coproporphyrinogen III(4-) in the intracellular. Uroporphyrinogen-III carboxy-lyase (EC 4.1.1.37), encoded by Sbal175_3828. KEGG R03197.
- 4 H(+) + uroporphyrinogen I <=> 4 CO(2) + coproporphyrinogen I in the intracellular. Uroporphyrinogen I carboxy-lyase (EC 4.1.1.37), encoded by Sbal175_3828. KEGG R04972.
- Protoporphyrin + 3 Menaquinol <=> protoporphyrinogen(2-) + 3 Menaquinone in the intracellular. protoporphyrinogen IX:menaquinone oxidoreductase (EC 1.3.5.3), encoded by Sbal175_0024 or Sbal175_0026 or Sbal175_0966. KEGG R09489.
- 3 hydrogen peroxide + Protoporphyrin <=> protoporphyrinogen(2-) + 3 dioxygen in the intracellular. protoporphyrinogen-IX:oxygen oxidoreductase (EC 1.3.3.4), encoded by Sbal175_0024 or Sbal175_0026 or Sbal175_0966. KEGG R03222.
- H2O + uroporphyrinogen III(8-) <=> preuroporphyrinogen(8-) in the intracellular. Hydroxymethylbilane hydro-lyase(cyclizing) (EC 4.2.1.75), encoded by Sbal175_0409. KEGG R03165.
- H2O + 4 porphobilinogen(1-) <=> 4 NH4(+) + preuroporphyrinogen(8-) in the intracellular. porphobilinogen:(4-[2-carboxyethyl]-3-[carboxymethyl]pyrrol-2-yl)methyltransferase (hydrolysing) (EC 2.5.1.61, 4.2.1.24, 4.3.1.8), encoded by Sbal175_0410. KEGG R00084.
- H(+) + 2 H2O + NAD(+) + 2 cob(II)alamin <=> 2 H(+) + NADH(2-) + 2 hydroxocobalamin in the intracellular. NADH:cob(III)alamine oxidoreductase (EC 1.16.1.3), encoded by Sbal175_3781. KEGG R00097.
- H(+) + 2 H2O + porphobilinogen(1-) <=> 2 5-aminolevulinate in the intracellular. 5-aminolevulinate hydro-lyase (adding 5-aminolevulinate and cyclizing; porphobilinogen-forming) (EC 4.2.1.24), encoded by Sbal175_0505 or Sbal175_2496. KEGG R00036.
- H(+) + ATP + Cob(I)yrinate a,c diamide <=> adenosylcob(III)yrinate a,c-diamide + triphosphate(4-) in the intracellular. ATP:cob(I)yrinic acid-a,c-diamide Cobeta-adenosyltransferase (EC 2.5.1.17), encoded by Sbal175_1012. KEGG R05220.
- 4 H(+) + 4 ADP + adenosylcobyrate + 4 L-glutamate + 4 phosphate <=> adenosylcob(III)yrinate a,c-diamide + 4 H2O + 4 ATP + 4 L-glutamine zwitterion in the intracellular. R05225 (EC 6.3.5.10), encoded by Sbal175_1011. KEGG R05225.
- H(+) + cob(I)inamide + ATP <=> triphosphate(4-) + adenosylcobinamide in the intracellular. ATP:cobinamide Cobeta-adenosyltransferase (EC 2.5.1.17), encoded by Sbal175_1012. KEGG R07268.
- H(+) + ADP + adenosylcobinamide phosphate(1-) <=> ATP + adenosylcobinamide in the intracellular. R05221 (EC 2.7.1.156), encoded by Sbal175_1010. KEGG R05221.
- H(+) + GTP + adenosylcobinamide <=> H(+) + GDP(2-) + adenosylcobinamide phosphate(1-) in the intracellular. R06558 (EC 2.7.1.156), encoded by Sbal175_1010. KEGG R06558.
- H(+) + ADP + adenosylcobinamide phosphate(1-) + phosphate <=> (R)-1-ammoniopropan-2-yl phosphate(1-) + ATP + adenosylcobyrate in the intracellular. adenosylcobyric acid:(R)-1-aminopropan-2-yl phosphate ligase (EC 6.3.1.10), encoded by Sbal175_3108. KEGG R06529.
- H(+) + adenosylcobinamide + ADP + phosphate <=> (2R)-2-hydroxypropylammonium + ATP + adenosylcobyrate in the intracellular. adenosylcobyric acid:(R)-1-aminopropan-2-ol ligase (ADP-forming) (EC 6.3.1.10), encoded by Sbal175_3108. KEGG R07302.
- H2O + adenosylcobinamide <=> (2R)-2-hydroxypropylammonium + adenosylcobyrate in the intracellular. adenosylcobinamide amidohydrolase (EC 3.5.1.90), encoded by Sbal175_3108. KEGG R05226.
- H(+) + alpha-ribazole 5'-phosphate(2-) + nicotinate <=> 5,6-dimethylbenzimidazole + nicotinate beta-D-ribonucleotide in the intracellular. Nicotinate-nucleotide:dimethylbenzimidazole phospho-D-ribosyltransferase (EC 2.4.2.21), encoded by Sbal175_1008. KEGG R04148.

Genes: Sbal175_1314, Sbal175_4280, Sbal175_0037, Sbal175_3781, Sbal175_4100, Sbal175_4176, Sbal175_1324, Sbal175_1783, Sbal175_0172, Sbal175_3828, Sbal175_0409, Sbal175_0408, Sbal175_0957, Sbal175_0410, Sbal175_0505, Sbal175_2496, Sbal175_3123, Sbal175_3530, Sbal175_1549, Sbal175_1570, Sbal175_1012, Sbal175_1011, Sbal175_1010, Sbal175_1009, Sbal175_1008, Sbal175_4099, Sbal175_3108, Sbal175_0024, Sbal175_0026, Sbal175_0966